KBase model GCF_000012425.1: Fructose and mannose metabolism
Organism: Dechloromonas aromatica RCB
3 reactions and 4 genes.
The model file names no subsystems; reactions are grouped by the subsystem or pathway that their identifiers have in BiGG, VMH, KEGG or MetaCyc, so a group may be only a fragment of its pathway.

1. D-Fructose 1-phosphate D-glyceraldehyde-3-phosphate-lyase, EC 4.1.2.13
   D-fructose-1-phosphate <=> Glycerone-phosphate + D-Glyceraldehyde  (cytosol)
   Genes: DARO_RS18485 and DARO_RS18345

2. D-Mannose 6-phosphate 1,6-phosphomutase, EC 5.4.2.8
   D-mannose-6-phosphate <=> D-Mannose1-phosphate  (cytosol)
   Genes: DARO_RS16870

3. GDP:D-mannose-1-phosphate guanylyltransferase, EC 2.7.7.22
   GDP + D-Mannose1-phosphate <=> Phosphate + GDP-mannose  (cytosol)
   Genes: DARO_RS12310

Genes: DARO_RS18485, DARO_RS18345, DARO_RS12310, DARO_RS16870